One subsystem of Path2Models BMID000000141862, a genome-scale metabolic model of Bacillus thuringiensis subsp. konkukian (strain 97-27): 50 reactions and 94 genes.
The model assigns no subsystems; reactions are grouped by the KEGG pathway of their KEGG reaction, so a group may be only a fragment of its pathway. Arrows are two-way because the pipeline did not curate directions.

reaction | equation | compartment | EC | gene rule | PMID
ATP:L-aspartate 4-phosphotransferase | ATP + L-aspartate(1-) ⇌ 4-phosphonato-L-aspartic acid(2-) + ADP | intracellular | 2.7.2.4 | BT9727_1658 or BT9727_3541 or MetaCyc_GJID_1744_MONOMER or MetaCyc_GJID_3615_MONOMER | -
L-Aspartate-4-semialdehyde:NADP+ oxidoreductase (phosphorylating) | H(+) + 4-phosphonato-L-aspartic acid(2-) + NADPH ⇌ L-aspartate 4-semialdehyde + NADP(+) + phosphate | intracellular | 1.2.1.11 | BT9727_2228 or BT9727_3542 or MetaCyc_GJID_2309_MONOMER or MetaCyc_GJID_3616_MONOMER | -
L-Homoserine:NAD+ oxidoreductase | H(+) + NADH(2-) + L-aspartate 4-semialdehyde ⇌ L-homoserine zwitterion + NAD(+) | intracellular | 1.1.1.3 | BT9727_1799 or BT9727_2388 or BT9727_5085 | -
L-homoserine:NADP+ oxidoreductase | H(+) + L-aspartate 4-semialdehyde + NADPH ⇌ L-homoserine zwitterion + NADP(+) | intracellular | 1.1.1.3 | BT9727_1799 or BT9727_2388 or BT9727_5085 or MetaCyc_GJID_1885_MONOMER or MetaCyc_GJID_2468_MONOMER or MetaCyc_GJID_5177_MONOMER | -
Acetyl-CoA:L-homoserine O-acetyltransferase | CoA + O-acetyl-L-homoserine zwitterion ⇌ acetyl-CoA(4-) + L-homoserine zwitterion | intracellular | 2.3.1.31 | BT9727_4463 or MetaCyc_GJID_4533_MONOMER | -
acetyl-CoA:L-serine O-acetyltransferase | CoA + O-acetyl-L-serine zwitterion ⇌ acetyl-CoA(4-) + L-serine | intracellular | 2.3.1.30 | BT9727_0085 or BT9727_4948 or MetaCyc_GJID_109_MONOMER or MetaCyc_GJID_5039_MONOMER | -
L-Serine hydro-lyase | 2-aminoacrylic acid + H2O ⇌ L-serine | intracellular | 4.3.1.17 | BT9727_3884 or BT9727_3885 | -
L-serine hydro-lyase (adding homocysteine; L-cystathionine-forming) | H2O + L-cystathionine dizwitterion ⇌ homocysteine zwitterion + L-serine | intracellular | 4.2.1.22 | MetaCyc_GJID_74_MONOMER or MetaCyc_GJID_1764_MONOMER | -
5-Methyltetrahydrofolate:L-homocysteine S-methyltransferase | L-methionine zwitterion + (6S)-5,6,7,8-tetrahydrofolate ⇌ homocysteine zwitterion + 5-methyltetrahydrofolate(2-) | intracellular | 2.1.1.13, 2.1.1.14 | BT9727_3995 or BT9727_3744 or BT9727_3996 or MetaCyc_GJID_4068_MONOMER | -
L-cystathionine L-homocysteine-lyase (deaminating; pyruvate-forming) | H2O + L-cystathionine dizwitterion ⇌ homocysteine zwitterion + NH4(+) + pyruvate | intracellular | 4.4.1.8 | BT9727_3998 or BT9727_4105 or BT9727_4616 or MetaCyc_GJID_4070_MONOMER or MetaCyc_GJID_4071_MONOMER or MetaCyc_GJID_4178_MONOMER | -
5-Methyltetrahydropteroyltri-L-glutamate:L-homocysteine S-methyltransferase | homocysteine zwitterion + 5-methyltetrahydropteroyltri-L-glutamate(4-) ⇌ tetrahydropteroyltri-L-glutamate(4-) + L-methionine zwitterion | intracellular | 2.1.1.14 | BT9727_3744 or BT9727_3995 or BT9727_3996 or MetaCyc_GJID_3817_MONOMER | -
R07396 | 4-methylthio-2-oxobutanoate + L-glutamate ⇌ 2-oxoglutarate + L-methionine zwitterion | intracellular | 2.6.1.2, 2.6.1.42, 2.6.1.5, 2.6.1.57, 2.6.1.6, 2.6.1.73 | BT9727_3777 | -
L-cysteate:2-oxoglutarate aminotransferase | 2-oxoglutarate + L-cysteate(1-) ⇌ 3-sulfonatopyruvate(2-) + L-glutamate | intracellular | 2.6.1.1 | BT9727_1426 or MetaCyc_GJID_1514_MONOMER or MetaCyc_GJID_2728_MONOMER | -
3-sulfino-L-alanine:2-oxoglutarate aminotransferase | 2-oxoglutarate + 3-sulfino-L-alanine ⇌ 3-sulfinyl-pyruvate + L-glutamate | intracellular | 2.6.1.-, 2.6.1.1 | BT9727_1426 | -
L-Cysteine:2-oxoglutarate aminotransferase | 2-oxoglutarate + L-cysteine zwitterion ⇌ 3-mercaptopyruvate + L-glutamate | intracellular | 2.6.1.1, 2.6.1.3 | BT9727_1426 | -
3-Mercaptopyruvate:cyanide sulfurtransferase | pyruvate + trioxidosulfanidosulfate(1-) ⇌ 3-mercaptopyruvate + HSO(3)(-) | intracellular | 2.8.1.2 | BT9727_1455 | -
L-cysteine:2-oxoglutarate aminotransferase | 2-oxoglutarate + L-cysteine zwitterion ⇌ 3-mercaptopyruvate + glutamate(1-) | intracellular | 2.6.1.1 | BT9727_1426 | -
3-Mercaptolactate:NAD+ oxidoreductase | H(+) + NADH(2-) + 3-mercaptopyruvate ⇌ NAD(+) + 3-Mercaptolactate | intracellular | 1.1.1.27 | BT9727_1763 or BT9727_4600 or BT9727_4708 | -
O-acetyl-L-homoserine acetate-lyase (L-homocysteine forming) | H(+) + thioredoxin + trioxidosulfanidosulfate(1-) + O-acetyl-L-homoserine zwitterion ⇌ homocysteine zwitterion + thioredoxin disulfide + acetate + HSO(3)(-) | intracellular | 2.5.1.49 | BT9727_3997 or BT9727_5087 | -
O3-acetyl-L-serine:hydrogen-sulfide 2-amino-2-carboxyethyltransferase | acetate + L-cysteine zwitterion ⇌ O-acetyl-L-serine zwitterion + hydrogen sulfide | intracellular | 2.5.1.47, 2.5.1.49, 2.5.1.65, 4.2.99.8 | BT9727_0063 or BT9727_1678 or BT9727_4106 or MetaCyc_GJID_74_MONOMER or MetaCyc_GJID_1764_MONOMER or MetaCyc_GJID_4179_MONOMER | -
O3-Acetyl-L-serine acetate-lyase (adding hydrogen sulfide) | H(+) + S-sulfo-L-cysteine + acetate ⇌ trioxidosulfanidosulfate(1-) + O-acetyl-L-serine zwitterion | intracellular | 2.5.1.47, 2.5.1.48 | MetaCyc_GJID_74_MONOMER or MetaCyc_GJID_1764_MONOMER or MetaCyc_GJID_4179_MONOMER | -
O4-succinyl-L-homoserine:hydrogen sulfide S-(3-amino-3-carboxypropyl)transferase | O-succinyl-L-homoserinate(1-) + hydrogen sulfide ⇌ homocysteine zwitterion + succinate(2-) | intracellular | 2.5.1.-, 2.5.1.48, 4.2.99.9 | BT9727_3997 | -
S-Adenosyl-L-methionine:L-homocysteine S-methyltransferase | H(+) + S-adenosyl-L-homocysteine + L-methionine zwitterion ⇌ homocysteine zwitterion + S-adenosyl-L-methionine | intracellular | 2.1.1.-, 2.1.1.10 | BT9727_3996 or BT9727_3744 or BT9727_3995 | -
S-adenosyl-L-methionine carboxy-lyase [(5-deoxy-5-adenosyl)(3-aminopropyl)methylsulfonium-forming] | H(+) + S-adenosyl-L-methionine ⇌ CO(2) + S-adenosylmethioninaminium | intracellular | 4.1.1.50 | BT9727_4312 or BT9727_4891 or MetaCyc_GJID_4383_MONOMER or MetaCyc_GJID_4982_MONOMER | -
S-adenosylmethioninamine:putrescine 3-aminopropyltransferase | H(+) + spermidine(3+) + 5'-S-methyl-5'-thioadenosine ⇌ putrescine + S-adenosylmethioninaminium | intracellular | 2.5.1.16 | BT9727_4890 or BT9727_5051 or MetaCyc_GJID_4981_MONOMER or MetaCyc_GJID_5143_MONOMER | -
S-adenosylmethioninamine:spermidine 3-aminopropyltransferase | H(+) + 5'-S-methyl-5'-thioadenosine + spermine(4+) ⇌ spermidine(3+) + S-adenosylmethioninaminium | intracellular | 2.5.1.16, 2.5.1.22 | BT9727_4890 or BT9727_5051 | -
ATP:L-methionine S-adenosyltransferase | H2O + ATP + L-methionine zwitterion ⇌ diphosphate(3-) + S-adenosyl-L-methionine + phosphate | intracellular | 2.5.1.6 | BT9727_4500 or MetaCyc_GJID_4568_MONOMER | -
S-Adenosyl-L-methionine:DNA (cytosine-5-)-methyltransferase | H(+) + a DNA 5-methylcytosine + S-adenosyl-L-homocysteine ⇌ DNA-Cytosines + S-adenosyl-L-methionine | intracellular | 2.1.1.37 | BT9727_0840 or BT9727_0841 or pBT9727_0058 | -
S-(5-deoxy-D-ribos-5-yl)-L-homocysteine homocysteine-lyase [(4S)-4,5-dihydroxypentan-2,3-dione-forming] | homocysteine zwitterion + (S)-4,5-dihydroxypentane-2,3-dione ⇌ S-(5-deoxy-D-ribos-5-yl)-L-homocysteine zwitterion | intracellular | 4.4.1.21 | BT9727_4525 or MetaCyc_GJID_4593_MONOMER | -
S-Adenosyl-L-homocysteine homocysteinylribohydrolase | adenine + S-(5-deoxy-D-ribos-5-yl)-L-homocysteine zwitterion ⇌ S-adenosyl-L-homocysteine + H2O | intracellular | 3.2.2.9 | BT9727_1702 or BT9727_2344 or BT9727_2625 or BT9727_2626 or BT9727_4107 or MetaCyc_GJID_1788_MONOMER or MetaCyc_GJID_2424_MONOMER or MetaCyc_GJID_2703_MONOMER or MetaCyc_GJID_4180_MONOMER | -
O-acetyl-L-homoserine:hydrogen sulfide S-(3-amino-3-carboxypropyl)transferase | O-acetyl-L-homoserine zwitterion + hydrogen sulfide ⇌ homocysteine zwitterion + acetate | intracellular | 2.5.1.49, 4.2.99.10, 4.2.99.8 | BT9727_5087 or BT9727_3997 or MetaCyc_GJID_5179_MONOMER | -
O-Acetyl-L-homoserine succinate-lyase (adding cysteine) | H(+) + acetate + L-cystathionine dizwitterion ⇌ L-cysteine zwitterion + O-acetyl-L-homoserine zwitterion | intracellular | 2.5.1.48, 2.5.1.49, 4.2.99.9 | BT9727_3997 | -
L-Cysteine hydrogen-sulfide-lyase (deaminating; pyruvate-forming) | H2O + L-cysteine zwitterion ⇌ H(+) + NH4(+) + pyruvate + hydrogen sulfide | intracellular | 4.1.99.1, 4.4.1.1, 4.4.1.8 | BT9727_3998 or BT9727_4105 or BT9727_4616 or MetaCyc_GJID_4453_MONOMER | -
D-cysteine sulfide-lyase (deaminating; pyruvate-forming) | H2O + D-cysteine zwitterion ⇌ H(+) + NH4(+) + pyruvate + hydrogen sulfide | intracellular | 4.4.1.15 | BT9727_2992 or MetaCyc_GJID_3069_MONOMER | -
L-methionine methanethiol-lyase (deaminating;2-oxobutanoate-forming) | H2O + L-methionine zwitterion ⇌ NH4(+) + 2-oxobutanoate + methanethiol | intracellular | 4.4.1.11 | BT9727_4388 or MetaCyc_GJID_4459_MONOMER | -
O-Succinyl-L-homoserine succinate-lyase (deaminating; 2-oxobutanoate-forming) | H(+) + H2O + O-succinyl-L-homoserinate(1-) ⇌ 2 H(+) + NH4(+) + 2-oxobutanoate + succinate(2-) | intracellular | 2.5.1.48, 4.2.99.9 | BT9727_3997 | -
L-cystathionine cysteine-lyase (deaminating; 2-oxobutanoate-forming) | H2O + L-cystathionine dizwitterion ⇌ NH4(+) + 2-oxobutanoate + L-cysteine zwitterion | intracellular | 4.4.1.1 | MetaCyc_GJID_4453_MONOMER | -
O-Succinyl-L-homoserine succinate-lyase (adding cysteine) | H(+) + succinate(2-) + L-cystathionine dizwitterion ⇌ L-cysteine zwitterion + O-succinyl-L-homoserinate(1-) | intracellular | 2.5.1.48, 4.2.99.9 | BT9727_3997 | -
Succinyl-CoA:L-homoserine O-succinyltransferase | CoA + O-succinyl-L-homoserinate(1-) ⇌ L-homoserine zwitterion + succinyl-CoA(5-) | intracellular | 2.3.1.46 | BT9727_5086 | -
L-Cystine L-Cysteine-lyase (deaminating) | H2O + L-cystine zwitterion ⇌ NH4(+) + pyruvate + 3-disulfanyl-L-alanine zwitterion | intracellular | 4.4.1.1, 4.4.1.8 | BT9727_3998 or BT9727_4105 or BT9727_4616 | -
L-Methionine:oxygen oxidoreductase (deaminating) | H2O + dioxygen + L-methionine zwitterion ⇌ NH4(+) + hydrogen peroxide + 4-methylthio-2-oxobutanoate | intracellular | 1.4.3.2 | BT9727_3777 | -
1,2-dihydroxy-5-(methylthio)pent-1-en-3-one:oxygen oxidoreductase (formate-forming) | H(+) + 4-methylthio-2-oxobutanoate + formate ⇌ dioxygen + 1,2-dihydroxy-3-keto-5-methylthiopentene | intracellular | 1.13.11.54 | BT9727_3781 | -
2-hydroxy-5-(methylthio)-3-oxopent-1-enyl phosphate phosphohydrolase | H2O + 5-(methylsulfanyl)-2,3-dioxopentyl phosphate(2-) ⇌ H(+) + 1,2-dihydroxy-3-keto-5-methylthiopentene + phosphate | intracellular | 3.1.3.77, 3.1.3.87 | BT9727_3779 or MetaCyc_GJID_3852_MONOMER | -
1,2-dihydroxy-5-(methylthio)pent-1-en-3-one:oxygen oxidoreductase (formate- and CO-forming) | H(+) + dioxygen + 1,2-dihydroxy-3-keto-5-methylthiopentene ⇌ H(+) + 3-(methylthio)propionate + carbon monoxide(1+) + formate | intracellular | 1.13.11.53 | BT9727_3781 | -
Trimethylaminoacetate:L-homosysteine S-methyltransferase | homocysteine zwitterion + betaine ⇌ N,N-dimethylglycine zwitterion + L-methionine zwitterion | intracellular | 2.1.1.5 | BT9727_3744 or BT9727_3995 or BT9727_3996 | -
5-Methylthio-5-deoxy-D-ribose-1-phosphate ketol-isomerase | S-methyl-5-thio-alpha-D-ribose 1-phosphate(2-) ⇌ S-methyl-5-thio-D-ribulose 1-phosphate(2-) | intracellular | 5.3.1.23 | BT9727_0316 or BT9727_3774 or MetaCyc_GJID_3847_MONOMER | -
S-methyl-5-thio-D-ribulose-1-phosphate hydro-lyase | H2O + 5-(methylsulfanyl)-2,3-dioxopentyl phosphate(2-) ⇌ S-methyl-5-thio-D-ribulose 1-phosphate(2-) | intracellular | 4.2.1.109 | BT9727_3780 or MetaCyc_GJID_3853_MONOMER | -
ATP:S5-methyl-5-thio-D-ribose 1-phosphotransferase | H(+) + S-methyl-5-thio-alpha-D-ribose 1-phosphate(2-) + ADP ⇌ ATP + 5-S-methyl-5-thio-alpha-D-ribofuranose | intracellular | 2.7.1.100 | BT9727_0315 or BT9727_3775 or MetaCyc_GJID_375_MONOMER or MetaCyc_GJID_3848_MONOMER | -
Methylthioadenosine methylthioribohydrolase | adenine + 5-S-methyl-5-thio-alpha-D-ribofuranose ⇌ 5'-S-methyl-5'-thioadenosine + H2O | intracellular | 3.2.2.16, 3.2.2.9 | BT9727_1702 or BT9727_2344 or BT9727_2625 or BT9727_2626 or BT9727_4107 or MetaCyc_GJID_2704_MONOMER | -
2,3-diketo-5-methylthiopentyl-1-phosphate keto---enol-isomerase | 5-(methylsulfanyl)-2,3-dioxopentyl phosphate(2-) ⇌ 5-(methylsulfanyl)-2,3-dioxopentyl phosphate(2-) | intracellular | 3.1.3.77, 5.3.2.-, 5.3.2.5 | BT9727_3778 | -

Genes: BT9727_1658, BT9727_3541, MetaCyc_GJID_1744_MONOMER, MetaCyc_GJID_3615_MONOMER, BT9727_2228, BT9727_3542, MetaCyc_GJID_2309_MONOMER, MetaCyc_GJID_3616_MONOMER, BT9727_1799, BT9727_2388, BT9727_5085, MetaCyc_GJID_1885_MONOMER, MetaCyc_GJID_2468_MONOMER, MetaCyc_GJID_5177_MONOMER, BT9727_3777, BT9727_3779, MetaCyc_GJID_3852_MONOMER, BT9727_3781, BT9727_3778, BT9727_3780, MetaCyc_GJID_3853_MONOMER, BT9727_0316, BT9727_3774, MetaCyc_GJID_3847_MONOMER, BT9727_0315, BT9727_3775, MetaCyc_GJID_375_MONOMER, MetaCyc_GJID_3848_MONOMER, BT9727_1702, BT9727_2344, BT9727_2625, BT9727_2626, BT9727_4107, MetaCyc_GJID_2704_MONOMER, BT9727_4890, BT9727_5051, MetaCyc_GJID_4981_MONOMER, MetaCyc_GJID_5143_MONOMER, BT9727_4312, BT9727_4891, MetaCyc_GJID_4383_MONOMER, MetaCyc_GJID_4982_MONOMER, BT9727_3995, BT9727_3744, BT9727_3996, MetaCyc_GJID_4068_MONOMER, BT9727_3998, BT9727_4105, BT9727_4616, MetaCyc_GJID_4070_MONOMER, MetaCyc_GJID_4071_MONOMER, MetaCyc_GJID_4178_MONOMER, MetaCyc_GJID_3817_MONOMER, BT9727_4500, MetaCyc_GJID_4568_MONOMER, BT9727_0840, BT9727_0841, pBT9727_0058, BT9727_4525, MetaCyc_GJID_4593_MONOMER, MetaCyc_GJID_1788_MONOMER, MetaCyc_GJID_2424_MONOMER, MetaCyc_GJID_2703_MONOMER, MetaCyc_GJID_4180_MONOMER, BT9727_3997, BT9727_4388, MetaCyc_GJID_4459_MONOMER, BT9727_0063, BT9727_1678, BT9727_4106, MetaCyc_GJID_74_MONOMER, MetaCyc_GJID_1764_MONOMER, MetaCyc_GJID_4179_MONOMER, BT9727_0085, BT9727_4948, MetaCyc_GJID_109_MONOMER, MetaCyc_GJID_5039_MONOMER, BT9727_3884, BT9727_3885, BT9727_1426, MetaCyc_GJID_1514_MONOMER, MetaCyc_GJID_2728_MONOMER, BT9727_2992, MetaCyc_GJID_3069_MONOMER, MetaCyc_GJID_4453_MONOMER, BT9727_1455, BT9727_1763, BT9727_4600, BT9727_4708, BT9727_4463, MetaCyc_GJID_4533_MONOMER, BT9727_5086, BT9727_5087, MetaCyc_GJID_5179_MONOMER

Subsystem: Cysteine and methionine metabolism